A KEGG organism pathway
Organism: Flavobacteriaceae bacterium UJ101 (Prokaryotes > Bacteria > Bacteroidota > unclassified Flavobacteriaceae)
Projected from a reference pathway through KEGG orthologs, so not all of it need apply to this organism.

## Reaction sequence 1
1) ADP => dADP. dADP + Thioredoxin disulfide + H2O <=> Thioredoxin + ADP (R02017, EC 1.17.4.1). Catalysed by ribonucleoside-diphosphate reductase alpha chain: nrdA|nrdE (UJ101_00025), UJ101_02648; ribonucleoside-diphosphate reductase beta chain: nrdB|nrdF (UJ101_00024).
2) dADP <=> dATP. ATP + dADP <=> ADP + dATP (R01137, EC 2.7.4.6). Catalysed by nucleoside-diphosphate kinase: ndk|NME (UJ101_02725).
3) New starting compound: GDP => dGDP. dGDP + Thioredoxin disulfide + H2O <=> GDP + Thioredoxin (R02019, EC 1.17.4.1). Catalysed by ribonucleoside-diphosphate reductase alpha chain: nrdA|nrdE, UJ101_02648; ribonucleoside-diphosphate reductase beta chain: nrdB|nrdF.
4) dGDP <=> dGTP. ATP + dGDP <=> ADP + dGTP (R01857, EC 2.7.4.6). Catalysed by nucleoside-diphosphate kinase: ndk|NME.
5) New starting compound: CDP => dCDP. dCDP + Thioredoxin disulfide + H2O <=> Thioredoxin + CDP (R02024, EC 1.17.4.1). Catalysed by ribonucleoside-diphosphate reductase alpha chain: nrdA|nrdE, UJ101_02648; ribonucleoside-diphosphate reductase beta chain: nrdB|nrdF.
6) dCDP <=> dCTP. ATP + dCDP <=> ADP + dCTP (R02326, EC 2.7.4.6). Catalysed by nucleoside-diphosphate kinase: ndk|NME.
7) New starting compound: UDP <=> dUDP. dUDP + Thioredoxin disulfide + H2O <=> Thioredoxin + UDP (R02018, EC 1.17.4.1). Catalysed by ribonucleoside-diphosphate reductase alpha chain: nrdA|nrdE, UJ101_02648; ribonucleoside-diphosphate reductase beta chain: nrdB|nrdF.
8) dUDP <=> dUTP. ATP + dUDP <=> ADP + dUTP (R02331, EC 2.7.4.6). Catalysed by nucleoside-diphosphate kinase: ndk|NME.

## Reaction sequence 2
1) IMP => Xanthosine 5'-phosphate. IMP + NAD+ + H2O <=> Xanthosine 5'-phosphate + NADH + H+ (R01130, EC 1.1.1.205). Catalysed by IMP dehydrogenase: guaB (UJ101_00842).
2) Xanthosine 5'-phosphate => GMP. ATP + Xanthosine 5'-phosphate + Ammonia <=> AMP + Diphosphate + GMP (R01230, EC 6.3.5.2). Catalysed by GMP synthase (glutamine-hydrolysing): guaA|GMPS (UJ101_00843). Alternatively: ATP + Xanthosine 5'-phosphate + L-Glutamine + H2O <=> AMP + Diphosphate + GMP + L-Glutamate (R01231, EC 6.3.5.2). Catalysed by GMP synthase (glutamine-hydrolysing): guaA|GMPS.
3) GMP <=> GDP. ATP + GMP <=> ADP + GDP (R00332, EC 2.7.4.8). Catalysed by guanylate kinase: gmk (UJ101_01352).
4) GDP <=> GTP. ATP + GDP <=> ADP + GTP (R00330, EC 2.7.4.6). Catalysed by nucleoside-diphosphate kinase: ndk|NME.

## Reaction sequence 3
1) UMP <=> UDP. ATP + UMP <=> ADP + UDP (R00158, EC 2.7.4.22). Catalysed by uridylate kinase: pyrH (UJ101_01168).
2) UDP <=> UTP. ATP + UDP <=> ADP + UTP (R00156, EC 2.7.4.6). Catalysed by nucleoside-diphosphate kinase: ndk|NME.
3) UTP => CTP. ATP + UTP + Ammonia <=> ADP + Orthophosphate + CTP (R00571, EC 6.3.4.2). Catalysed by CTP synthase: pyrG|CTPS (UJ101_02354). Alternatively: ATP + UTP + L-Glutamine + H2O <=> ADP + Orthophosphate + CTP + L-Glutamate (R00573, EC 6.3.4.2). Catalysed by CTP synthase: pyrG|CTPS.
4) CTP <=> CDP. ATP + CDP <=> ADP + CTP (R00570, EC 2.7.4.6). Catalysed by nucleoside-diphosphate kinase: ndk|NME.

## Reaction sequence 4
1) IMP => N6-(1,2-Dicarboxyethyl)-AMP. GTP + IMP + L-Aspartate <=> GDP + Orthophosphate + N6-(1,2-Dicarboxyethyl)-AMP (R01135, EC 6.3.4.4). Catalysed by adenylosuccinate synthase: purA|ADSS (UJ101_01926).
2) N6-(1,2-Dicarboxyethyl)-AMP => AMP. N6-(1,2-Dicarboxyethyl)-AMP <=> Fumarate + AMP (R01083, EC 4.3.2.2). Catalysed by adenylosuccinate lyase: purB|ADSL (UJ101_00332).
3) AMP <=> ADP. ATP + AMP <=> 2 ADP (R00127, EC 2.7.4.3). Catalysed by adenylate kinase: adk|AK (UJ101_00796).
4) ADP <=> ATP. ATP + NDP <=> ADP + Nucleoside triphosphate (R00331, EC 2.7.4.6). Catalysed by nucleoside-diphosphate kinase: ndk|NME.

## Reaction sequence 5 (genes listed for only part of it)
1) UDP <=> dUDP. Reaction R02018 (nrdA|nrdE, UJ101_02648, nrdB|nrdF), as in step 7 of reaction sequence 1.
2) dUDP <=> dUTP. Reaction R02331 (ndk|NME), as in step 8 of reaction sequence 1.
3) dUTP => dUMP. dUTP + H2O <=> dUMP + Diphosphate (R02100, EC 3.6.1.23). Catalysed by dUTP diphosphatase: dut|DUT (UJ101_00771).
4) dUMP => dTMP. dUMP + 5,10-Methylenetetrahydrofolate <=> Dihydrofolate + dTMP (R02101, EC 2.1.1.45). Catalysed by thymidylate synthase: thyA|TYMS (UJ101_02147).
5) dTMP => dTDP. Reaction R02094. No gene is listed for this step.
6) dTDP <=> dTTP. ATP + dTDP <=> ADP + dTTP (R02093, EC 2.7.4.6). Catalysed by nucleoside-diphosphate kinase: ndk|NME.

## Reaction sequence 6 (genes listed for only part of it)
1) GMP => Guanosine. GMP + H2O <=> Guanosine + Orthophosphate (R01227, EC 3.1.3.5). Catalysed by 5'-nucleotidase: UJ101_00521; 5'/3'-nucleotidase: surE (UJ101_01986).
2) Guanosine <=> Guanine. Guanosine + Orthophosphate <=> Guanine + alpha-D-Ribose 1-phosphate (R02147, EC 2.4.2.1). Catalysed by purine-nucleoside phosphorylase: deoD (UJ101_01689).
3) Guanine => Xanthine. Reaction R01676. No gene is listed for this step.
4) Xanthine => Urate. Reaction R02103 or R02107. No gene is listed for this step.

## Further reactions
IMP => Inosine. IMP + H2O <=> Inosine + Orthophosphate (R01126, EC 3.1.3.5). Catalysed by 5'-nucleotidase: UJ101_00521; 5'/3'-nucleotidase: surE.
AMP => Adenosine. AMP + H2O <=> Adenosine + Orthophosphate (R00183, EC 3.1.3.5). Catalysed by 5'-nucleotidase: UJ101_00521; 5'/3'-nucleotidase: surE.
Inosine <=> Hypoxanthine. Inosine + Orthophosphate <=> Hypoxanthine + alpha-D-Ribose 1-phosphate (R01863, EC 2.4.2.1). Catalysed by purine-nucleoside phosphorylase: deoD.
Adenine <=> AMP. AMP + Diphosphate <=> Adenine + 5-Phospho-alpha-D-ribose 1-diphosphate (R00190, EC 2.4.2.7). Catalysed by adenine phosphoribosyltransferase: APRT|apt (UJ101_00897).
Adenine => Hypoxanthine. Adenine + H2O <=> Hypoxanthine + Ammonia (R01244, EC 3.5.4.2). Catalysed by adenine deaminase: ade (UJ101_00682).
Hypoxanthine => IMP. IMP + Diphosphate <=> Hypoxanthine + 5-Phospho-alpha-D-ribose 1-diphosphate (R01132, EC 2.4.2.8). Catalysed by hypoxanthine phosphoribosyltransferase: hprT|hpt|HPRT1 (UJ101_00797).
dGTP => Deoxyguanosine. dGTP + H2O <=> Deoxyguanosine + Triphosphate (R01856, EC 3.1.5.1). Catalysed by dGTPase: dgt (UJ101_01649).
dGMP => Deoxyguanosine. dGMP + H2O <=> Deoxyguanosine + Orthophosphate (R01968, EC 3.1.3.5). Catalysed by 5'-nucleotidase: UJ101_00521; 5'/3'-nucleotidase: surE.
Deoxyguanosine <=> Guanine. Deoxyguanosine + Orthophosphate <=> Guanine + 2-Deoxy-D-ribose 1-phosphate (R01969, EC 2.4.2.1). Catalysed by purine-nucleoside phosphorylase: deoD.
Guanine => GMP. GMP + Diphosphate <=> Guanine + 5-Phospho-alpha-D-ribose 1-diphosphate (R01229, EC 2.4.2.8). Catalysed by hypoxanthine phosphoribosyltransferase: hprT|hpt|HPRT1.
dGMP <=> dGDP. ATP + dGMP <=> ADP + dGDP (R02090, EC 2.7.4.8). Catalysed by guanylate kinase: gmk.
Cytosine => Uracil. Cytosine + H2O <=> Uracil + Ammonia (R00974, EC 3.5.4.1). Catalysed by cytosine/creatinine deaminase: codA (UJ101_00879).
Uracil => UMP. UMP + Diphosphate <=> Uracil + 5-Phospho-alpha-D-ribose 1-diphosphate (R00966, EC 2.4.2.9). Catalysed by uracil phosphoribosyltransferase: upp|UPRT (UJ101_01491).
UMP => Uridine. UMP + H2O <=> Uridine + Orthophosphate (R00963, EC 3.1.3.5). Catalysed by 5'-nucleotidase: UJ101_00521; 5'/3'-nucleotidase: surE.
Uridine => UMP. ATP + Uridine <=> ADP + UMP (R00964, EC 2.7.1.48). Catalysed by uridine kinase: udk|UCK (UJ101_00840).
Uridine => UMP. GTP + Uridine <=> GDP + UMP (R00968, EC 2.7.1.48). Catalysed by uridine kinase: udk|UCK.
Uridine <=> Uracil. Uridine + Orthophosphate <=> Uracil + alpha-D-Ribose 1-phosphate (R01876, EC 2.4.2.3). Catalysed by uridine phosphorylase: udp|UPP (UJ101_02122).
CMP => Cytidine. CMP + H2O <=> Cytidine + Orthophosphate (R00511, EC 3.1.3.5). Catalysed by 5'-nucleotidase: UJ101_00521; 5'/3'-nucleotidase: surE.
Cytidine => CMP. ATP + Cytidine <=> ADP + CMP (R00513, EC 2.7.1.48). Catalysed by uridine kinase: udk|UCK.
CMP <=> CDP. ATP + CMP <=> ADP + CDP (R00512, EC 2.7.4.25). Catalysed by CMP/dCMP kinase: cmk (UJ101_00282).
Cytidine => CMP. GTP + Cytidine <=> GDP + CMP (R00517, EC 2.7.1.48). Catalysed by uridine kinase: udk|UCK.
Cytidine => Uridine. Cytidine + H2O <=> Uridine + Ammonia (R01878, EC 3.5.4.5). Catalysed by cytidine deaminase: cdd|CDA (UJ101_02171).
dCMP => dUMP. dCMP + H2O <=> dUMP + Ammonia (R01663, EC 3.5.4.12). Catalysed by dCMP deaminase: comEB (UJ101_02118).
dUMP => Deoxyuridine. dUMP + H2O <=> Deoxyuridine + Orthophosphate (R02102, EC 3.1.3.5). Catalysed by 5'-nucleotidase: UJ101_00521; 5'/3'-nucleotidase: surE.
Deoxyuridine => dUMP. ATP + Deoxyuridine <=> ADP + dUMP (R02099, EC 2.7.1.21). Catalysed by thymidine kinase: tdk|TK (UJ101_01667).
dCMP => Deoxycytidine. dCMP + H2O <=> Deoxycytidine + Orthophosphate (R01664, EC 3.1.3.5). Catalysed by 5'-nucleotidase: UJ101_00521; 5'/3'-nucleotidase: surE.
Deoxycytidine => dCMP. ATP + Deoxycytidine <=> ADP + dCMP (R01666, EC 2.7.1.74). Catalysed by deoxyadenosine/deoxycytidine kinase: UJ101_02341.
dCMP <=> dCDP. ATP + dCMP <=> ADP + dCDP (R01665, EC 2.7.4.25). Catalysed by CMP/dCMP kinase: cmk.
Deoxycytidine => Deoxyuridine. Deoxycytidine + H2O <=> Deoxyuridine + Ammonia (R02485, EC 3.5.4.5). Catalysed by cytidine deaminase: cdd|CDA.
dTMP => Thymidine. dTMP + H2O <=> Thymidine + Orthophosphate (R01569, EC 3.1.3.5). Catalysed by 5'-nucleotidase: UJ101_00521; 5'/3'-nucleotidase: surE.
Thymidine => dTMP. ATP + Thymidine <=> ADP + dTMP (R01567, EC 2.7.1.21). Catalysed by thymidine kinase: tdk|TK.
dTTP => dTMP. dTTP + H2O <=> dTMP + Diphosphate (R11323, EC 3.6.1.-). Catalysed by nucleoside triphosphate pyrophosphatase: UJ101_01758.
Adenosine <=> Adenine. Adenosine + Orthophosphate <=> Adenine + alpha-D-Ribose 1-phosphate (R01561, EC 2.4.2.1). Catalysed by purine-nucleoside phosphorylase: deoD.
Xanthine => Xanthosine 5'-phosphate. Xanthosine 5'-phosphate + Diphosphate <=> Xanthine + 5-Phospho-alpha-D-ribose 1-diphosphate (R02142, EC 2.4.2.8). Catalysed by hypoxanthine phosphoribosyltransferase: hprT|hpt|HPRT1.
Xanthosine 5'-phosphate => Xanthosine. Xanthosine 5'-phosphate + H2O <=> Xanthosine + Orthophosphate (R02719, EC 3.1.3.5). Catalysed by 5'-nucleotidase: UJ101_00521; 5'/3'-nucleotidase: surE.
Xanthosine <=> Xanthine. Xanthosine + Orthophosphate <=> Xanthine + alpha-D-Ribose 1-phosphate (R02297, EC 2.4.2.1). Catalysed by purine-nucleoside phosphorylase: deoD.
UTP => UMP. UTP + H2O <=> UMP + Diphosphate (R00662, EC 3.6.1.-). Catalysed by nucleoside triphosphate pyrophosphatase: UJ101_01758.
CTP => CMP. CTP + H2O <=> CMP + Diphosphate (R00515, EC 3.6.1.-). Catalysed by nucleoside triphosphate pyrophosphatase: UJ101_01758.
XTP => Xanthosine 5'-phosphate. XTP + H2O <=> Xanthosine 5'-phosphate + Diphosphate (R02720, EC 3.6.1.66). Catalysed by XTP/dITP diphosphohydrolase: rdgB (UJ101_00212).
dIDP <=> dITP. ATP + dIDP <=> ADP + dITP (R03530, EC 2.7.4.6). Catalysed by nucleoside-diphosphate kinase: ndk|NME.
dITP => 2'-Deoxyinosine 5'-phosphate. dITP + H2O <=> 2'-Deoxyinosine 5'-phosphate + Diphosphate (R03531, EC 3.6.1.66). Catalysed by XTP/dITP diphosphohydrolase: rdgB.
2'-Deoxyinosine 5'-phosphate => Deoxyinosine. 2'-Deoxyinosine 5'-phosphate + H2O <=> Deoxyinosine + Orthophosphate (R12958, EC 3.1.3.5). Catalysed by 5'-nucleotidase: UJ101_00521; 5'/3'-nucleotidase: surE.
Deoxyinosine <=> Hypoxanthine. Deoxyinosine + Orthophosphate <=> Hypoxanthine + 2-Deoxy-D-ribose 1-phosphate (R02748, EC 2.4.2.1). Catalysed by purine-nucleoside phosphorylase: deoD.
IDP <=> ITP. ATP + IDP <=> ADP + ITP (R00722, EC 2.7.4.6). Catalysed by nucleoside-diphosphate kinase: ndk|NME.
dAMP <=> dADP. ATP + dAMP <=> ADP + dADP (R01547, EC 2.7.4.3). Catalysed by adenylate kinase: adk|AK.
dAMP => Deoxyadenosine. dAMP + H2O <=> Deoxyadenosine + Orthophosphate (R02088, EC 3.1.3.5). Catalysed by 5'-nucleotidase: UJ101_00521; 5'/3'-nucleotidase: surE.
Deoxyadenosine => dAMP. ATP + Deoxyadenosine <=> ADP + dAMP (R02089, EC 2.7.1.76). Catalysed by deoxyadenosine/deoxycytidine kinase: UJ101_02341.
Deoxyadenosine <=> Adenine. Deoxyadenosine + Orthophosphate <=> Adenine + 2-Deoxy-D-ribose 1-phosphate (R02557, EC 2.4.2.1). Catalysed by purine-nucleoside phosphorylase: deoD.

Name of this pathway: Nucleotide metabolism - Flavobacteriaceae bacterium UJ101
KEGG pathway fbu01232
Class: Pathway map

## Modules complete in this genome
Adenine ribonucleotide biosynthesis, IMP => ADP,ATP (M00049)
Guanine ribonucleotide biosynthesis, IMP => GDP,GTP (M00050)
Pyrimidine ribonucleotide biosynthesis, UMP => UDP/UTP,CDP/CTP (M00052)
Deoxyribonucleotide biosynthesis, ADP/GDP/CDP/UDP => dATP/dGTP/dCTP/dUTP (M00053)
